Pathway: Biosynthesis of cofactors - Pseudodesulfovibrio methanolicus
KEGG pathway pmen01240
Organism: Pseudodesulfovibrio methanolicus (Prokaryotes > Bacteria > Thermodesulfobacteriota > Pseudodesulfovibrio)
Derived from the reference map by orthology, which does not show that the pathway is active here.
Only part of this genome's gene assignments is listed here.
Class: Pathway map

Pyrimidine ribonucleotide biosynthesis, UMP => UDP/UTP,CDP/CTP (module M00052, complete in this genome):
(1) UMP <=> UDP. ATP + UMP <=> ADP + UDP (R00158, EC 2.7.4.22). Catalysed by uridylate kinase: pyrH (V8V93_09455).
(2) UDP <=> UTP. ATP + UDP <=> ADP + UTP (R00156, EC 2.7.4.6). Catalysed by nucleoside-diphosphate kinase: ndk (V8V93_12365).
(3) UTP => CTP. ATP + UTP + Ammonia <=> ADP + Orthophosphate + CTP (R00571, EC 6.3.4.2). Catalysed by CTP synthase: V8V93_12555. Alternatively: ATP + UTP + L-Glutamine + H2O <=> ADP + Orthophosphate + CTP + L-Glutamate (R00573, EC 6.3.4.2). Catalysed by CTP synthase: V8V93_12555.
(4) CTP <=> CDP. ATP + CDP <=> ADP + CTP (R00570, EC 2.7.4.6). Catalysed by nucleoside-diphosphate kinase: ndk.

Lipoic acid biosynthesis, plants and bacteria, octanoyl-ACP => dihydrolipoyl-E2/H (module M00881, complete in this genome):
(1) Octanoyl-[acp] => [Lipoyl-carrier protein E2]-N6-octanoyl-L-lysine. Octanoyl-[acp] + Lipoyl-carrier protein E2 <=> [Lipoyl-carrier protein E2]-N6-octanoyl-L-lysine + Acyl-carrier protein (R12427, EC 2.3.1.181). Catalysed by lipoyl(octanoyl) transferase: lipB (V8V93_08795).
(2) [Lipoyl-carrier protein E2]-N6-octanoyl-L-lysine => Enzyme N6-(dihydrolipoyl)lysine. [Lipoyl-carrier protein E2]-N6-octanoyl-L-lysine + [Fe-S] cluster scaffold protein carrying a [4Fe-4S]2+ cluster + 2 S-Adenosyl-L-methionine + 2 Reduced [2Fe-2S] ferredoxin + 8 H+ <=> Enzyme N6-(dihydrolipoyl)lysine + [Fe-S] cluster scaffold protein + 2 Hydrogen sulfide + 4 Fe2+ + 2 L-Methionine + 2 5'-Deoxyadenosine + 2 Oxidized [2Fe-2S] ferredoxin (R12423, EC 2.8.1.8). Catalysed by lipoyl synthase: lipA (V8V93_08790).
(3) From the substrate of step 1: Octanoyl-[acp] => [Glycine cleavage system H]-N6-octanoyl-L-lysine. Octanoyl-[acp] + Glycine cleavage system H <=> [Glycine cleavage system H]-N6-octanoyl-L-lysine + Acyl-carrier protein (R12428, EC 2.3.1.181). Catalysed by lipoyl(octanoyl) transferase: lipB.
(4) [Glycine cleavage system H]-N6-octanoyl-L-lysine => Dihydrolipoylprotein. [Glycine cleavage system H]-N6-octanoyl-L-lysine + [Fe-S] cluster scaffold protein carrying a [4Fe-4S]2+ cluster + 2 S-Adenosyl-L-methionine + 2 Reduced [2Fe-2S] ferredoxin + 8 H+ <=> Dihydrolipoylprotein + [Fe-S] cluster scaffold protein + 2 Hydrogen sulfide + 4 Fe2+ + 2 L-Methionine + 2 5'-Deoxyadenosine + 2 Oxidized [2Fe-2S] ferredoxin (R12424, EC 2.8.1.8). Catalysed by lipoyl synthase: lipA.

Adenine ribonucleotide biosynthesis, IMP => ADP,ATP (module M00049, complete in this genome):
(1) IMP => N6-(1,2-Dicarboxyethyl)-AMP. Reaction R01135.
(2) N6-(1,2-Dicarboxyethyl)-AMP => AMP. N6-(1,2-Dicarboxyethyl)-AMP <=> Fumarate + AMP (R01083, EC 4.3.2.2). Catalysed by adenylosuccinate lyase: purB (V8V93_06535).
(3) AMP => ADP. Reaction R00127 or R00333.
(4) ADP => ATP. ATP + NDP <=> ADP + Nucleoside triphosphate (R00331, EC 2.7.4.6). Catalysed by nucleoside-diphosphate kinase: ndk.

Heme biosynthesis, archaea, siroheme => heme (module M00847, complete in this genome):
(1) Siroheme => 12,18-Didecarboxysiroheme. Reaction R12000.
(2) 12,18-Didecarboxysiroheme <=> Fe-coproporphyrin III (R12001). Catalysed by Fe-coproporphyrin III synthase: ahbC (V8V93_09340).
(3) Fe-coproporphyrin III => Heme. Fe-coproporphyrin III + 2 S-Adenosyl-L-methionine <=> Heme + 2 CO2 + 2 5'-Deoxyadenosine + 2 L-Methionine (R12002, EC 1.3.98.6). Catalysed by AdoMet-dependent heme synthase: ahbD (V8V93_09330).

Thiamine biosynthesis, prokaryotes, AIR (+ DXP/tyrosine) => TMP/TPP (module M00127, partly present):
(1) Sulfur-carrier protein => Adenylyl-[sulfur-carrier protein]. Sulfur-carrier protein + ATP <=> Adenylyl-[sulfur-carrier protein] + Diphosphate (R07459, EC 2.7.7.73). Catalysed by sulfur carrier protein ThiS adenylyltransferase: thiF (V8V93_14250).
(2) Adenylyl-[sulfur-carrier protein] => Thiocarboxy-[sulfur-carrier protein]. Reaction R07461.
(3) New starting compound: L-Tyrosine => Iminoglycine. L-Tyrosine + S-Adenosyl-L-methionine + Reduced acceptor <=> Iminoglycine + 4-Cresol + 5'-Deoxyadenosine + L-Methionine + Acceptor (R10246, EC 4.1.99.19). Catalysed by 2-iminoacetate synthase: thiH (V8V93_14255).
(4) 1-Deoxy-D-xylulose 5-phosphate + Iminoglycine + Thiocarboxy-[sulfur-carrier protein] => 2-[(2R,5Z)-2-Carboxy-4-methylthiazol-5(2H)-ylidene]ethyl phosphate. Reaction R10247.
(5) 2-[(2R,5Z)-2-Carboxy-4-methylthiazol-5(2H)-ylidene]ethyl phosphate => 2-(2-Carboxy-4-methylthiazol-5-yl)ethyl phosphate. Reaction R09977.
(6) New starting compound: Aminoimidazole ribotide => 4-Amino-2-methyl-5-(phosphooxymethyl)pyrimidine. Aminoimidazole ribotide + S-Adenosyl-L-methionine <=> 4-Amino-2-methyl-5-(phosphooxymethyl)pyrimidine + 5'-Deoxyadenosine + L-Methionine + Formate + CO (R03472, EC 4.1.99.17). Catalysed by phosphomethylpyrimidine synthase: thiC (V8V93_14240).
(7) 4-Amino-2-methyl-5-(phosphooxymethyl)pyrimidine => 4-Amino-5-hydroxymethyl-2-methylpyrimidine diphosphate. ATP + 4-Amino-2-methyl-5-(phosphooxymethyl)pyrimidine <=> ADP + 4-Amino-5-hydroxymethyl-2-methylpyrimidine diphosphate (R04509, EC 2.7.4.7). Catalysed by hydroxymethylpyrimidine/phosphomethylpyrimidine kinase: thiD (V8V93_10545).
(8) 4-Amino-5-hydroxymethyl-2-methylpyrimidine diphosphate + 2-(2-Carboxy-4-methylthiazol-5-yl)ethyl phosphate => Thiamin monophosphate. 4-Amino-5-hydroxymethyl-2-methylpyrimidine diphosphate + 2-(2-Carboxy-4-methylthiazol-5-yl)ethyl phosphate <=> Thiamin monophosphate + Diphosphate + CO2 (R10712, EC 2.5.1.3). Catalysed by thiamine-phosphate pyrophosphorylase: thiE (V8V93_13040), thiE (V8V93_14245).
(9) Thiamin monophosphate => Thiamin diphosphate. ATP + Thiamin monophosphate <=> ADP + Thiamin diphosphate (R00617, EC 2.7.4.16). Catalysed by thiamine-monophosphate kinase: thiL (V8V93_10975).

Heme biosynthesis, plants and bacteria, glutamate => heme (module M00121, partly present):
(1) L-Glutamate => L-Glutamyl-tRNA(Glu). tRNA(Glu) + L-Glutamate + ATP <=> L-Glutamyl-tRNA(Glu) + Diphosphate + AMP (R05578, EC 6.1.1.17). Catalysed by glutamyl-tRNA synthetase: gltX (V8V93_18945).
(2) L-Glutamyl-tRNA(Glu) => (S)-4-Amino-5-oxopentanoate. L-Glutamyl-tRNA(Glu) + NADPH + H+ <=> (S)-4-Amino-5-oxopentanoate + tRNA(Glu) + NADP+ (R04109, EC 1.2.1.70). Catalysed by glutamyl-tRNA reductase: hemA (V8V93_12235).
(3) (S)-4-Amino-5-oxopentanoate => 5-Aminolevulinate. 5-Aminolevulinate <=> (S)-4-Amino-5-oxopentanoate (R02272, EC 5.4.3.8). Catalysed by glutamate-1-semialdehyde 2,1-aminomutase: hemL (V8V93_00340).
(4) 5-Aminolevulinate => Porphobilinogen. 2 5-Aminolevulinate <=> Porphobilinogen + 2 H2O (R00036, EC 4.2.1.24). Catalysed by porphobilinogen synthase: hemB (V8V93_09335).
(5) Porphobilinogen => Hydroxymethylbilane. 4 Porphobilinogen + H2O <=> Hydroxymethylbilane + 4 Ammonia (R00084, EC 2.5.1.61). Catalysed by hydroxymethylbilane synthase: hemC (V8V93_19135).
(6) Hydroxymethylbilane => Uroporphyrinogen III. Hydroxymethylbilane <=> Uroporphyrinogen III + H2O (R03165, EC 4.2.1.75). Catalysed by uroporphyrinogen III methyltransferase / synthase: cobA (V8V93_00465).
(7) Uroporphyrinogen III => Coproporphyrinogen III. Reaction R03197.
(8) Coproporphyrinogen III => Protoporphyrinogen IX. Reaction R03220 or R06895.
(9) Protoporphyrinogen IX => Protoporphyrin. Reaction R03222 or R09489 or R12605.
(10) Protoporphyrin => Heme. Reaction R00310.

Pimeloyl-ACP biosynthesis, BioC-BioH pathway, malonyl-ACP => pimeloyl-ACP (module M00572, partly present):
(1) Malonyl-[acyl-carrier protein] => Malonyl-[acp] methyl ester. Reaction R09543.
(2) Malonyl-[acp] methyl ester => 3-Ketoglutaryl-[acp] methyl ester. Malonyl-[acp] methyl ester + Malonyl-[acyl-carrier protein] <=> 3-Ketoglutaryl-[acp] methyl ester + CO2 + Acyl-carrier protein (R10115, EC 2.3.1.179). Catalysed by 3-oxoacyl-[acyl-carrier-protein] synthase II: fabF (V8V93_18900).
(3) 3-Ketoglutaryl-[acp] methyl ester => 3-Hydroxyglutaryl-[acp] methyl ester. 3-Ketoglutaryl-[acp] methyl ester + NADPH + H+ <=> 3-Hydroxyglutaryl-[acp] methyl ester + NADP+ (R10116, EC 1.1.1.100). Catalysed by 3-oxoacyl-[acyl-carrier protein] reductase: V8V93_13350, fabG (V8V93_18860).
(4) 3-Hydroxyglutaryl-[acp] methyl ester => Enoylglutaryl-[acp] methyl ester. 3-Hydroxyglutaryl-[acp] methyl ester <=> Enoylglutaryl-[acp] methyl ester + H2O (R10117, EC 4.2.1.59). Catalysed by 3-hydroxyacyl-[acyl-carrier-protein] dehydratase: fabZ (V8V93_12955).
(5) Enoylglutaryl-[acp] methyl ester => Glutaryl-[acp] methyl ester. Reaction R10118.
(6) Glutaryl-[acp] methyl ester => 3-Ketopimeloyl-[acp] methyl ester. Glutaryl-[acp] methyl ester + Malonyl-[acyl-carrier protein] <=> 3-Ketopimeloyl-[acp] methyl ester + CO2 + Acyl-carrier protein (R10119, EC 2.3.1.179). Catalysed by 3-oxoacyl-[acyl-carrier-protein] synthase II: fabF.
(7) 3-Ketopimeloyl-[acp] methyl ester => 3-Hydroxypimeloyl-[acp] methyl ester. 3-Ketopimeloyl-[acp] methyl ester + NADPH + H+ <=> 3-Hydroxypimeloyl-[acp] methyl ester + NADP+ (R10120, EC 1.1.1.100). Catalysed by 3-oxoacyl-[acyl-carrier protein] reductase: V8V93_13350, fabG.
(8) 3-Hydroxypimeloyl-[acp] methyl ester => Enoylpimeloyl-[acp] methyl ester. 3-Hydroxypimeloyl-[acp] methyl ester <=> Enoylpimeloyl-[acp] methyl ester + H2O (R10121, EC 4.2.1.59). Catalysed by 3-hydroxyacyl-[acyl-carrier-protein] dehydratase: fabZ.
(9) Enoylpimeloyl-[acp] methyl ester => Pimeloyl-[acyl-carrier protein] methyl ester. Reaction R10122.
(10) Pimeloyl-[acyl-carrier protein] methyl ester => Pimeloyl-[acyl-carrier protein]. Reaction R09725.

NAD biosynthesis, aspartate => quinolinate => NAD (module M00115, partly present):
(1) L-Aspartate => Iminoaspartate. L-Aspartate + Oxygen <=> Iminoaspartate + Hydrogen peroxide (R00481, EC 1.4.3.16). Catalysed by L-aspartate oxidase: nadB (V8V93_11230).
(2) Iminoaspartate => Quinolinate. Quinolinate + 2 H2O + Orthophosphate <=> Iminoaspartate + Glycerone phosphate (R04292, EC 2.5.1.72). Catalysed by quinolinate synthase: nadA (V8V93_11235).
(3) Quinolinate => Nicotinate D-ribonucleotide. Nicotinate D-ribonucleotide + Diphosphate + CO2 <=> Quinolinate + 5-Phospho-alpha-D-ribose 1-diphosphate (R03348, EC 2.4.2.19). Catalysed by nicotinate-nucleotide pyrophosphorylase (carboxylating): nadC (V8V93_11240).
(4) Nicotinate D-ribonucleotide => Deamino-NAD+. ATP + Nicotinate D-ribonucleotide <=> Diphosphate + Deamino-NAD+ (R03005, EC 2.7.7.18). Catalysed by nicotinate-nucleotide adenylyltransferase: nadD (V8V93_08495).
(5) Deamino-NAD+ => NAD+. Reaction R00189 or R00257.

Pantothenate biosynthesis, valine/L-aspartate => pantothenate (module M00119, partly present):
(1) L-Valine <=> 3-Methyl-2-oxobutanoic acid. L-Valine + 2-Oxoglutarate <=> 3-Methyl-2-oxobutanoic acid + L-Glutamate (R01214, EC 2.6.1.42). Catalysed by branched-chain amino acid aminotransferase: V8V93_13430.
(2) 3-Methyl-2-oxobutanoic acid => 2-Dehydropantoate. 5,10-Methylenetetrahydrofolate + 3-Methyl-2-oxobutanoic acid + H2O <=> Tetrahydrofolate + 2-Dehydropantoate (R01226, EC 2.1.2.11). Catalysed by 3-methyl-2-oxobutanoate hydroxymethyltransferase: panB (V8V93_00655).
(3) 2-Dehydropantoate => (R)-Pantoate. Reaction R02472.
(4) New starting compound: L-Aspartate => beta-Alanine. L-Aspartate <=> beta-Alanine + CO2 (R00489, EC 4.1.1.11). Catalysed by aspartate 1-decarboxylase: panD (V8V93_08025).
(5) (R)-Pantoate + beta-Alanine => Pantothenate. ATP + (R)-Pantoate + beta-Alanine <=> AMP + Diphosphate + Pantothenate (R02473, EC 6.3.2.1). Catalysed by pantoate--beta-alanine ligase: panC (V8V93_08030).

Menaquinone biosynthesis, futalosine pathway (module M00930, partly present):
(1) Chorismate => 3-[(1-Carboxyvinyl)oxy]benzoate. Chorismate <=> 3-[(1-Carboxyvinyl)oxy]benzoate + H2O (R10666, EC 4.2.1.151). Catalysed by chorismate dehydratase: V8V93_09195.
(2) 3-[(1-Carboxyvinyl)oxy]benzoate => 6-Amino-6-deoxyfutalosine. S-Adenosyl-L-methionine + 3-[(1-Carboxyvinyl)oxy]benzoate + H2O <=> 6-Amino-6-deoxyfutalosine + L-Methionine + HCO3- (R10667, EC 2.5.1.120). Catalysed by aminodeoxyfutalosine synthase: mqnE (V8V93_09205).
(3) 6-Amino-6-deoxyfutalosine => Futalosine. Reaction R10695.
(4) Futalosine => Dehypoxanthine futalosine. Futalosine + H2O <=> Dehypoxanthine futalosine + Hypoxanthine (R08587, EC 3.2.2.26). Catalysed by futalosine hydrolase: mqnB (V8V93_00085).
(5) Dehypoxanthine futalosine => Cyclic dehypoxanthine futalosine. Dehypoxanthine futalosine + S-Adenosyl-L-methionine <=> Cyclic dehypoxanthine futalosine + 5'-Deoxyadenosine + L-Methionine (R08588, EC 1.21.98.1). Catalysed by cyclic dehypoxanthinyl futalosine synthase: mqnC (V8V93_09200).
(6) Cyclic dehypoxanthine futalosine => 1,4-Dihydroxy-6-naphthoate. Reaction R08589.

C1-unit interconversion, prokaryotes (module M00140, partly present):
(1) Tetrahydrofolate => 5,10-Methylenetetrahydrofolate. 5,10-Methylenetetrahydrofolate + Glycine + H2O <=> Tetrahydrofolate + L-Serine (R00945, EC 2.1.2.1). Catalysed by glycine hydroxymethyltransferase: glyA (V8V93_18845).
(2) 5,10-Methylenetetrahydrofolate <=> 5,10-Methenyltetrahydrofolate. 5,10-Methylenetetrahydrofolate + NADP+ <=> 5,10-Methenyltetrahydrofolate + NADPH (R01220, EC 1.5.1.5). Catalysed by methylenetetrahydrofolate dehydrogenase (NADP+) / methenyltetrahydrofolate cyclohydrolase: folD (V8V93_03455).
(3) 5,10-Methenyltetrahydrofolate <=> 10-Formyltetrahydrofolate. 5,10-Methenyltetrahydrofolate + H2O <=> 10-Formyltetrahydrofolate + H+ (R01655, EC 3.5.4.9). Catalysed by methylenetetrahydrofolate dehydrogenase (NADP+) / methenyltetrahydrofolate cyclohydrolase: folD.
(4) 10-Formyltetrahydrofolate => Tetrahydrofolate. Reaction R00943.

Further reactions:
* Uroporphyrinogen III => Precorrin 2. 2 S-Adenosyl-L-methionine + Uroporphyrinogen III <=> 2 S-Adenosyl-L-homocysteine + Precorrin 2 (R03194, EC 2.1.1.107). Catalysed by uroporphyrinogen III methyltransferase / synthase: cobA.
* Cobalt-sirohydrochlorin => Cobalt-factor III. Cobalt-sirohydrochlorin + S-Adenosyl-L-methionine <=> Cobalt-factor III + S-Adenosyl-L-homocysteine (R05808, EC 2.1.1.151). Catalysed by precorrin-2/cobalt-factor-2 C20-methyltransferase: cobI (V8V93_08830).
* Cobalt-factor III => Cobalt-precorrin 4. S-Adenosyl-L-methionine + Cobalt-factor III + Reduced acceptor <=> S-Adenosyl-L-homocysteine + Cobalt-precorrin 4 + Acceptor (R11580, EC 2.1.1.272). Catalysed by precorrin-3B C17-methyltransferase / cobalt-factor III methyltransferase: cobJ (V8V93_00330).
* Cobalt-precorrin 4 => Cobalt-precorrin 5A. Cobalt-precorrin 4 + S-Adenosyl-L-methionine <=> Cobalt-precorrin 5A + S-Adenosyl-L-homocysteine (R05810, EC 2.1.1.271). Catalysed by precorrin-4/cobalt-precorrin-4 C11-methyltransferase: cobM (V8V93_00440).
* Cobalt-precorrin 5A => Cobalt-precorrin 5B. Cobalt-precorrin 5A + H2O <=> Cobalt-precorrin 5B + Acetaldehyde (R07772, EC 3.7.1.12). Catalysed by cobalt-precorrin 5A hydrolase: V8V93_00335.
* Cobalt-precorrin 5B => Cobalt-precorrin 6. Cobalt-precorrin 5B + S-Adenosyl-L-methionine <=> Cobalt-precorrin 6 + S-Adenosyl-L-homocysteine (R07773, EC 2.1.1.195). Catalysed by cobalt-precorrin-5B (C1)-methyltransferase: cbiD (V8V93_00365).
* Cobalt-dihydro-precorrin 6 => Cobalt-precorrin 7. Cobalt-dihydro-precorrin 6 + S-Adenosyl-L-methionine <=> Cobalt-precorrin 7 + S-Adenosyl-L-homocysteine + CO2 (R07774, EC 2.1.1.196). Catalysed by precorrin-6B C5,15-methyltransferase / cobalt-precorrin-6B C5,C15-methyltransferase: cbiE (V8V93_00380).
* Cobalt-precorrin 7 => Cobalt-precorrin 8. Cobalt-precorrin 7 + S-Adenosyl-L-methionine <=> Cobalt-precorrin 8 + S-Adenosyl-L-homocysteine (R07775, EC 2.1.1.289). Catalysed by precorrin-6B C5,15-methyltransferase / cobalt-precorrin-6B C5,C15-methyltransferase: cbiE.
* Precorrin 2 => Precorrin 3A. S-Adenosyl-L-methionine + Precorrin 2 <=> S-Adenosyl-L-homocysteine + Precorrin 3A + H+ (R03948, EC 2.1.1.130). Catalysed by precorrin-2/cobalt-factor-2 C20-methyltransferase: cobI.
* Precorrin 3B => Precorrin 4. S-Adenosyl-L-methionine + Precorrin 3B <=> S-Adenosyl-L-homocysteine + Precorrin 4 (R05180, EC 2.1.1.131). Catalysed by precorrin-3B C17-methyltransferase / cobalt-factor III methyltransferase: cobJ.
* Precorrin 4 => Precorrin 5. S-Adenosyl-L-methionine + Precorrin 4 <=> S-Adenosyl-L-homocysteine + Precorrin 5 (R05181, EC 2.1.1.133). Catalysed by precorrin-4/cobalt-precorrin-4 C11-methyltransferase: cobM.
* Precorrin 6Y => Precorrin 8X. 2 S-Adenosyl-L-methionine + Precorrin 6Y <=> 2 S-Adenosyl-L-homocysteine + Precorrin 8X + CO2 (R05149, EC 2.1.1.132). Catalysed by precorrin-6B C5,15-methyltransferase / cobalt-precorrin-6B C5,C15-methyltransferase: cbiE.
* GTP => 2,5-Diamino-6-(5-phospho-D-ribosylamino)pyrimidin-4(3H)-one. GTP + 4 H2O <=> Formate + 2,5-Diamino-6-(5-phospho-D-ribosylamino)pyrimidin-4(3H)-one + 2 Orthophosphate (R00425, EC 3.5.4.25). Catalysed by 3,4-dihydroxy 2-butanone 4-phosphate synthase / GTP cyclohydrolase II: V8V93_19075.
* 2,5-Diamino-6-(5-phospho-D-ribosylamino)pyrimidin-4(3H)-one => 5-Amino-6-(5'-phosphoribosylamino)uracil. 2,5-Diamino-6-(5-phospho-D-ribosylamino)pyrimidin-4(3H)-one + H2O <=> 5-Amino-6-(5'-phosphoribosylamino)uracil + Ammonia (R03459, EC 3.5.4.26). Catalysed by diaminohydroxyphosphoribosylaminopyrimidine deaminase / 5-amino-6-(5-phosphoribosylamino)uracil reductase: ribD (V8V93_19035).
* 5-Amino-6-(5'-phosphoribosylamino)uracil => 5-Amino-6-(5'-phospho-D-ribitylamino)uracil. 5-Amino-6-(5'-phospho-D-ribitylamino)uracil + NADP+ <=> 5-Amino-6-(5'-phosphoribosylamino)uracil + NADPH + H+ (R03458, EC 1.1.1.193). Catalysed by diaminohydroxyphosphoribosylaminopyrimidine deaminase / 5-amino-6-(5-phosphoribosylamino)uracil reductase: ribD.
* D-Ribulose 5-phosphate => L-3,4-Dihydroxybutan-2-one 4-phosphate. D-Ribulose 5-phosphate <=> L-3,4-Dihydroxybutan-2-one 4-phosphate + Formate (R07281, EC 4.1.99.12). Catalysed by 3,4-dihydroxy 2-butanone 4-phosphate synthase: ribB (V8V93_19370); 3,4-dihydroxy 2-butanone 4-phosphate synthase / GTP cyclohydrolase II: V8V93_19075.
* 5-Amino-6-(1-D-ribitylamino)uracil + L-3,4-Dihydroxybutan-2-one 4-phosphate => 6,7-Dimethyl-8-(D-ribityl)lumazine. 5-Amino-6-(1-D-ribitylamino)uracil + L-3,4-Dihydroxybutan-2-one 4-phosphate <=> 6,7-Dimethyl-8-(D-ribityl)lumazine + 2 H2O + Orthophosphate (R04457, EC 2.5.1.78). Catalysed by 6,7-dimethyl-8-ribityllumazine synthase: ribE (V8V93_19070).
* Adenosyl cobyrinate hexaamide => Adenosyl cobinamide. ATP + Adenosyl cobyrinate hexaamide + (R)-1-Aminopropan-2-ol <=> ADP + Orthophosphate + Adenosyl cobinamide (R07302, EC 6.3.1.10). Catalysed by adenosylcobinamide-phosphate synthase: cbiB (V8V93_12375).
* Adenosyl cobyrinate hexaamide => Adenosyl cobinamide phosphate. Adenosyl cobyrinate hexaamide + D-1-Aminopropan-2-ol O-phosphate + ATP <=> Adenosyl cobinamide phosphate + ADP + Orthophosphate (R06529, EC 6.3.1.10). Catalysed by adenosylcobinamide-phosphate synthase: cbiB.
* Dimethylbenzimidazole => N1-(5-Phospho-alpha-D-ribosyl)-5,6-dimethylbenzimidazole. Nicotinate D-ribonucleotide + Dimethylbenzimidazole <=> Nicotinate + N1-(5-Phospho-alpha-D-ribosyl)-5,6-dimethylbenzimidazole + H+ (R04148, EC 2.4.2.21). Catalysed by nicotinate-nucleotide--dimethylbenzimidazole phosphoribosyltransferase: cobT (V8V93_19145).
* 6-(Hydroxymethyl)-7,8-dihydropterin => Dihydropteroate. 6-(Hydroxymethyl)-7,8-dihydropterin + 4-Aminobenzoate <=> Dihydropteroate + H2O (R03066, EC 2.5.1.15). Catalysed by dihydropteroate synthase: folP (V8V93_14315).
* 6-Hydroxymethyl-7,8-dihydropterin diphosphate => Dihydropteroate. 6-Hydroxymethyl-7,8-dihydropterin diphosphate + 4-Aminobenzoate <=> Diphosphate + Dihydropteroate (R03067, EC 2.5.1.15). Catalysed by dihydropteroate synthase: folP.
* D-Glucose 1-phosphate => UDP-glucose. UTP + D-Glucose 1-phosphate <=> Diphosphate + UDP-glucose (R00289, EC 2.7.7.9). Catalysed by UTP--glucose-1-phosphate uridylyltransferase: galU (V8V93_14295).
* UDP-glucose => UDP-glucuronate. UDP-glucose + H2O + 2 NAD+ <=> UDP-glucuronate + 2 NADH + 2 H+ (R00286, EC 1.1.1.22). Catalysed by UDPglucose 6-dehydrogenase: V8V93_11125.
* O-Phospho-4-hydroxy-L-threonine => 2-Amino-3-oxo-4-phosphonooxybutyrate. O-Phospho-4-hydroxy-L-threonine + NAD+ <=> 2-Amino-3-oxo-4-phosphonooxybutyrate + NADH + H+ (R05681, EC 1.1.1.262). Catalysed by 4-hydroxythreonine-4-phosphate dehydrogenase: pdxA (V8V93_08885).
* 2-Amino-3-oxo-4-phosphonooxybutyrate => 3-Amino-2-oxopropyl phosphate. 2-Amino-3-oxo-4-phosphonooxybutyrate <=> 3-Amino-2-oxopropyl phosphate + CO2 (R07406, EC 1.1.1.262). Catalysed by 4-hydroxythreonine-4-phosphate dehydrogenase: pdxA.
* Pantetheine 4'-phosphate => Dephospho-CoA. ATP + Pantetheine 4'-phosphate <=> Diphosphate + Dephospho-CoA (R03035, EC 2.7.7.3). Catalysed by pantetheine-phosphate adenylyltransferase: coaD (V8V93_10835).
* Thiamin monophosphate => Thiamine. Thiamin monophosphate + H2O <=> Thiamine + Orthophosphate (R02135, EC 3.1.3.1). Catalysed by alkaline phosphatase: V8V93_18545.
* L-Glutamine => Carbamoyl phosphate. 2 ATP + L-Glutamine + HCO3- + H2O <=> 2 ADP + Orthophosphate + L-Glutamate + Carbamoyl phosphate (R00575, EC 6.3.5.5). Catalysed by carbamoyl-phosphate synthase large subunit: carB (V8V93_14800); carbamoyl-phosphate synthase small subunit: carA (V8V93_08900).
* Orotate + 5-Phospho-alpha-D-ribose 1-diphosphate => Orotidine 5'-phosphate. Orotidine 5'-phosphate + Diphosphate <=> Orotate + 5-Phospho-alpha-D-ribose 1-diphosphate (R01870, EC 2.4.2.10). Catalysed by orotate phosphoribosyltransferase: pyrE (V8V93_06540).
* Orotidine 5'-phosphate => UMP. Orotidine 5'-phosphate <=> UMP + CO2 (R00965, EC 4.1.1.23). Catalysed by orotidine-5'-phosphate decarboxylase: pyrF (V8V93_08770).
* 8-Amino-7-oxononanoate => 7,8-Diaminononanoate. S-Adenosyl-L-methionine + 8-Amino-7-oxononanoate <=> S-Adenosyl-4-methylthio-2-oxobutanoate + 7,8-Diaminononanoate (R03231, EC 2.6.1.62). Catalysed by adenosylmethionine---8-amino-7-oxononanoate aminotransferase: bioA (V8V93_01200).
* GTP => (8S)-3',8-Cyclo-7,8-dihydroguanosine 5'-triphosphate. GTP + S-Adenosyl-L-methionine + Reduced acceptor <=> (8S)-3',8-Cyclo-7,8-dihydroguanosine 5'-triphosphate + 5'-Deoxyadenosine + L-Methionine + Acceptor (R09394, EC 4.1.99.22). Catalysed by GTP 3',8-cyclase: moaA (V8V93_06760).
* (8S)-3',8-Cyclo-7,8-dihydroguanosine 5'-triphosphate => Precursor Z. (8S)-3',8-Cyclo-7,8-dihydroguanosine 5'-triphosphate + H2O <=> Precursor Z + Diphosphate (R11372, EC 4.6.1.17). Catalysed by cyclic pyranopterin monophosphate synthase: moaC (V8V93_13135).
* 3-Aminopropanal => beta-Alanine. 3-Aminopropanal + NAD+ + H2O <=> beta-Alanine + NADH + H+ (R00904, EC 1.2.1.3). Catalysed by aldehyde dehydrogenase (NAD+): V8V93_11475.
* 7,8-Dihydroneopterin 3'-triphosphate => 7,8-Dihydroneopterin. 7,8-Dihydroneopterin 3'-triphosphate + 3 H2O <=> 7,8-Dihydroneopterin + 3 Orthophosphate (R04620, EC 3.1.3.1). Catalysed by alkaline phosphatase: V8V93_18545.
* 4-Amino-4-deoxychorismate => 4-Aminobenzoate. 4-Amino-4-deoxychorismate <=> 4-Aminobenzoate + Pyruvate (R05553, EC 4.1.3.38). Catalysed by 4-amino-4-deoxychorismate lyase: V8V93_02735.
* GTP => 7,8-Dihydroneopterin 3'-triphosphate. GTP + H2O <=> 7,8-Dihydroneopterin 3'-triphosphate + Formate (R00424, EC 3.5.4.16). Catalysed by GTP cyclohydrolase IB: folE2 (V8V93_09570).
* 7,8-Dihydroneopterin 3'-triphosphate => 6-Pyruvoyltetrahydropterin. 7,8-Dihydroneopterin 3'-triphosphate <=> 6-Pyruvoyltetrahydropterin + Triphosphate (R04286, EC 4.2.3.12). Catalysed by 6-pyruvoyltetrahydropterin/6-carboxytetrahydropterin synthase: queD (V8V93_05165).
* 4-Methyl-5-(2-phosphooxyethyl)thiazole + 4-Amino-5-hydroxymethyl-2-methylpyrimidine diphosphate => Thiamin monophosphate. 4-Amino-5-hydroxymethyl-2-methylpyrimidine diphosphate + 4-Methyl-5-(2-phosphooxyethyl)thiazole <=> Diphosphate + Thiamin monophosphate (R03223, EC 2.5.1.3). Catalysed by thiamine-phosphate pyrophosphorylase: thiE.
* UDP-glucuronate <=> UDP-D-galacturonate (R01385, EC 5.1.3.6). Catalysed by UDP-glucuronate 4-epimerase: V8V93_02580.
* 4-Amino-5-hydroxymethyl-2-methylpyrimidine => 4-Amino-2-methyl-5-(phosphooxymethyl)pyrimidine. ATP + 4-Amino-5-hydroxymethyl-2-methylpyrimidine <=> ADP + 4-Amino-2-methyl-5-(phosphooxymethyl)pyrimidine (R03471, EC 2.7.1.49). Catalysed by hydroxymethylpyrimidine/phosphomethylpyrimidine kinase: thiD.
* 5-(2-Hydroxyethyl)-4-methylthiazole => 4-Methyl-5-(2-phosphooxyethyl)thiazole. ATP + 5-(2-Hydroxyethyl)-4-methylthiazole <=> ADP + 4-Methyl-5-(2-phosphooxyethyl)thiazole (R04448, EC 2.7.1.50). Catalysed by hydroxyethylthiazole kinase: thiM (V8V93_13035).
* L-Methionine => S-Adenosyl-L-methionine. Orthophosphate + Diphosphate + S-Adenosyl-L-methionine <=> ATP + L-Methionine + H2O (R00177, EC 2.5.1.6). Catalysed by S-adenosylmethionine synthetase: metK (V8V93_08020).
* L-Cysteine => [Enzyme]-S-sulfanylcysteine. [Enzyme]-cysteine + L-Cysteine <=> [Enzyme]-S-sulfanylcysteine + L-Alanine (R07460, EC 2.8.1.7). Catalysed by cysteine desulfurase: nifS (V8V93_11300).

Other genes on the map:
* folK (V8V93_12155): 2-amino-4-hydroxy-6-hydroxymethyldihydropteridine diphosphokinase [K00950; EC 2.7.6.3]

Modules complete in this genome:
* Adenine ribonucleotide biosynthesis, IMP => ADP,ATP (M00049)
* Pyrimidine ribonucleotide biosynthesis, UMP => UDP/UTP,CDP/CTP (M00052)
* Heme biosynthesis, archaea, siroheme => heme (M00847)
* Lipoic acid biosynthesis, plants and bacteria, octanoyl-ACP => dihydrolipoyl-E2/H (M00881)
